One subsystem of 326522.8 (emmamglass/ProbioticsAndWomensHealth), a genome-scale metabolic model of Neisseria animaloris: 11 reactions and 15 genes.
The model file names no subsystems; reactions are grouped by the subsystem or pathway that their identifiers have in BiGG, VMH, KEGG or MetaCyc, so a group may be only a fragment of its pathway.
The model names genes by KEGG entries, such as nci:NCTC10296_00388. These are probably homologs, not this organism's own genes.

1. chitobiose N-acetylglucosaminohydrolase, EC 3.2.1.52
   Chitobiose + H2O <=> 2 N-Acetyl-beta-D-glucosamine  (cytosol)
   Genes: nci:NCTC10296_00388 or nwe:SAMEA3174300_1158 or koa:H3L93_07785 or gdj:Gdia_1396

2. Phosphoglucosamine Mutase, EC 5.4.2.10
   D-Glucosamine phosphate <=> D-Glucosamine1-phosphate  (cytosol)
   Genes: nzo:SAMEA4504057_1501

3. Glucosamine-1-Phosphate N-Acetyltransferase, EC 2.3.1.157
   Acetyl-CoA + D-Glucosamine1-phosphate => CoA + H+ + N-Acetyl-D-glucosamine1-phosphate  (cytosol)
   Genes: nzo:SAMEA4504057_0258

4. Udp-N-Acetylglucosamine Diphosphorylase, EC 2.7.7.23
   N-Acetyl-D-glucosamine1-phosphate + UTP <=> PPi + UDP-N-acetylglucosamine  (cytosol)
   Genes: nzo:SAMEA4504057_0258

5. UDP-N-acetyl-D-glucosamine:NAD+ 6-oxidoreductase, EC 1.1.1.136
   H2O + 2 NAD + UDP-N-acetylglucosamine <=> UDP-N-acetyl-D-glucosaminouronate + 2 NADH + 3 H+  (cytosol)
   Genes: nzo:SAMEA4504057_0082

6. Phosphoenolpyruvate:Udp-N-Acetyl-D-Glucosamine 1-Carboxyvinyl-Transferase, EC 2.5.1.7
   UDP-N-acetylglucosamine + Phosphoenolpyruvate => UDP-N-acetylglucosamine enolpyruvate + Phosphate  (cytosol)
   Genes: mpli:E1742_16830 or nci:NCTC10296_01915 or tfl:RPIT_05960

7. UDP-N-acetylmuramate:NADP+ oxidoreductase, EC 1.1.1.158, 1.3.1.98
   NADP + UDP-MurNAc <=> NADPH + H+ + UDP-N-acetylglucosamine enolpyruvate  (cytosol)
   Genes: nzo:SAMEA4504057_1145

8. UDP-N-acetylmuramate:NADP+ oxidoreductase, EC 1.1.1.158, 1.3.1.98
   UDP-MurNAc + NAD <=> NADH + H+ + UDP-N-acetylglucosamine enolpyruvate  (cytosol)
   Genes: nzo:SAMEA4504057_1145

9. Udp-N-Acetylglucosamine Hydro-Lyase (Inverting; Udp-2-Acetamido-2,6-Dideoxy-Beta-L-Arabino-Hexos-4-Ulose-Forming), EC 4.2.1.115
   UDP-N-acetylglucosamine => UDP-2-acetamido-2,6-dideoxy-beta-L-arabino-4-hexulose + H2O  (cytosol)
   Genes: samy:DB32_004138

10. CDP-4-dehydro-3,6-dideoxy-D-glucose:NAD+ 3-oxydoreductase, EC 1.17.1.1
   CDP-4-dehydro-3,6-dideoxy-D-glucose + H2O + NAD <=> CDP-4-dehydro-6-deoxy-D-glucose + NADH + H+  (cytosol)
   Genes: xyk:GT347_11680 or nmv:NITMOv2_0588 or nzo:SAMEA4504057_1599

11. CDP-4-dehydro-3,6-dideoxy-D-glucose:NADP+ 3-oxydoreductase, EC 1.17.1.1
   H2O + NADP + CDP-4-dehydro-3,6-dideoxy-D-glucose <=> NADPH + H+ + CDP-4-dehydro-6-deoxy-D-glucose  (cytosol)
   Genes: xyk:GT347_11680 or nmv:NITMOv2_0588 or nzo:SAMEA4504057_1599

Genes: nzo:SAMEA4504057_0082, mpli:E1742_16830, nci:NCTC10296_01915, tfl:RPIT_05960, nci:NCTC10296_00388, nwe:SAMEA3174300_1158, koa:H3L93_07785, gdj:Gdia_1396, nzo:SAMEA4504057_1501, nzo:SAMEA4504057_0258, xyk:GT347_11680, nmv:NITMOv2_0588, nzo:SAMEA4504057_1599, samy:DB32_004138, nzo:SAMEA4504057_1145

Subsystem: Amino sugar and nucleotide sugar metabolism